One subsystem of Path2Models BMID000000141863, a genome-scale metabolic model of Paenibacillus polymyxa (strain E681): 20 reactions and 44 genes.
The model assigns no subsystems; reactions are grouped by the KEGG pathway of their KEGG reaction, so a group may be only a fragment of its pathway. Arrows are two-way because the pipeline did not curate directions.

- H(+) + L-glutamine zwitterion + ADP + phosphate <-> NH4(+) + ATP + L-glutamate in the intracellular. L-Glutamate:ammonia ligase (ADP-forming) (EC 6.3.1.2), encoded by PPE_01422 or PPE_02598 or PPE_02442 or MetaCyc_GH6J_1417_MONOMER or MetaCyc_GH6J_2590_MONOMER.
- H(+) + 2-oxoglutarate + L-glutamine zwitterion + NADPH <-> NADP(+) + 2 L-glutamate in the intracellular. L-Glutamate:NADP+ oxidoreductase (transaminating) (EC 1.4.1.13), encoded by PPE_02526 or PPE_03430 or PPE_01163 or PPE_03742 or PPE_04335 or MetaCyc_GH6J_1113_MONOMER or MetaCyc_GH6J_2520_MONOMER.
- H(+) + NADH(2-) + 2-oxoglutarate + L-glutamine zwitterion <-> NAD(+) + 2 L-glutamate in the intracellular. L-glutamate:NAD+ oxidoreductase (transaminating) (EC 1.4.1.14), encoded by PPE_02526 or PPE_03430 or PPE_01163 or PPE_03742 or PPE_04335.
- H2O + NADP(+) + L-glutamate <-> H(+) + NH4(+) + 2-oxoglutarate + NADPH in the intracellular. L-Glutamate:NADP+ oxidoreductase (deaminating) (EC 1.4.1.13, 1.4.1.2, 1.4.1.3, 1.4.1.4), encoded by PPE_03430 or PPE_02526 or MetaCyc_GH6J_1113_MONOMER or MetaCyc_GH6J_2520_MONOMER or MetaCyc_GH6J_3415_MONOMER.
- 2 H(+) + 2 reduced ferredoxin + 2-oxoglutarate + L-glutamine zwitterion <-> 2 oxidized ferredoxin + 2 L-glutamate in the intracellular. L-glutamate:ferredoxin oxidoreductase (transaminating) (EC 1.4.7.1), encoded by PPE_01118.
- 7 H(+) + nitrite + 6 reduced ferredoxin <-> NH4(+) + 6 oxidized ferredoxin + 2 H2O in the intracellular. Ammonia:ferredoxin oxidoreductase (EC 1.7.7.1), encoded by PPE_04345 or PPE_00610 or PPE_00611 or PPE_02978 or PPE_02979 or PPE_04681 or MetaCyc_GH6J_4327_MONOMER.
- nitrite + 2 oxidized ferredoxin + H2O <-> 2 reduced ferredoxin + nitrate in the intracellular. nitrite:ferredoxin oxidoreductase (EC 1.7.7.2), encoded by PPE_02982 or PPE_03385 or PPE_03386 or PPE_03387 or PPE_03388.
- 8 H(+) + 8 reduced ferredoxin + 16 H2O + 16 ATP + dinitrogen <-> 2 NH4(+) + 8 oxidized ferredoxin + 16 ADP + 16 phosphate + H2 in the intracellular. reduced ferredoxin:dinitrogen oxidoreductase (ATP-hydrolysing) (EC 1.18.6.1), encoded by PPE_02633.
- H2O + NAD(+) + L-glutamate <-> H(+) + NADH(2-) + NH4(+) + 2-oxoglutarate in the intracellular. L-glutamate:NAD+ oxidoreductase (deaminating) (EC 1.4.1.2, 1.4.1.3, 1.4.1.4), encoded by PPE_03430 or PPE_02526.
- 2 H(+) + NADH(2-) + hydroxylamine <-> NH4(+) + H2O + NAD(+) in the intracellular. ammonia:NAD+ oxidoreductase (EC 1.7.1.10, 1.7.99.1), encoded by PPE_01053.
- 5 H(+) + 3 NADH(2-) + nitrite <-> NH4(+) + 2 H2O + 3 NAD(+) in the intracellular. NIRBD-RXN.c (EC 1.6.6.-, 1.7.1.4), encoded by PPE_00610 or PPE_00611 or PPE_02978 or PPE_02979 or PPE_04681 or PPE_04345.
- H(+) + NADH(2-) + nitrate <-> nitrite + H2O + NAD(+) in the intracellular. nitrite:NAD+ oxidoreductase (EC 1.17.3.2, 1.7.1.1, 1.7.1.2), encoded by PPE_02982 or PPE_03385 or PPE_03386 or PPE_03387 or PPE_03388.
- nitrite + H2O + an oxidized electron acceptor <-> nitrate + AH2 in the intracellular. nitrite:acceptor oxidoreductase (EC 1.7.99.4), encoded by PPE_02982 or PPE_03385 or PPE_03386 or PPE_03387 or PPE_03388 or MetaCyc_GH6J_2971_MONOMER or MetaCyc_GH6J_3371_MONOMER or MetaCyc_GH6J_3372_MONOMER or MetaCyc_GH6J_3373_MONOMER or MetaCyc_GH6J_3374_MONOMER.
- H(+) + nitrate + NADPH <-> nitrite + H2O + NADP(+) in the intracellular. nitrite:NADP+ oxidoreductase (EC 1.7.1.1, 1.7.1.2, 1.7.1.3), encoded by PPE_02982 or PPE_03385 or PPE_03386 or PPE_03387 or PPE_03388.
- 5 H(+) + nitrite + 3 NADPH <-> NH4(+) + 2 H2O + 3 NADP(+) in the intracellular. Nitrite reductase (NAD(P)H) (EC 1.7.1.4), encoded by PPE_00610 or PPE_00611 or PPE_02978 or PPE_02979 or PPE_04681 or PPE_04345 or MetaCyc_GH6J_4662_MONOMER or MetaCyc_GH6J_608_MONOMER or MetaCyc_GH6J_609_MONOMER or MetaCyc_GH6J_2967_MONOMER or MetaCyc_GH6J_2968_MONOMER or MetaCyc_GH6J_2972_MONOMER.
- H2O + ATP + 6 a reduced flavodoxin + dinitrogen <-> 2 NH4(+) + 6 an oxidized flavodoxin + ADP + phosphate in the intracellular. Reduced flavodoxin:dinitrogen oxidoreductase (ATP-hydrolysing) (EC 1.19.6.1), encoded by PPE_02633.
- 6 H(+) + nitrite + 6 ferrocytochrome c <-> NH4(+) + 2 H2O + 6 ferricytochrome c in the intracellular. ammonia:ferricytochrome-c oxidoreductase (EC 1.7.2.2), encoded by PPE_00610 or PPE_00611 or PPE_02978 or PPE_02979 or PPE_04345 or PPE_04681.
- 2 H(+) + carbamate <-> CO(2) + NH4(+) in the intracellular. carbamate hydro-lyase (EC 3.5.1.110, 4.2.1.104), no gene assigned.
- H(+) + bicarbonate <-> CO(2) + H2O in the intracellular. carbonate hydro-lyase (carbon-dioxide-forming) (EC 1.6.5.4, 4.2.1.1), encoded by PPE_00277 or PPE_02620 or MetaCyc_GH6J_275_MONOMER or MetaCyc_GH6J_2612_MONOMER.
- 3 H(+) + carbamoyl phosphate(2-) + 2 ADP + phosphate <-> CO(2) + NH4(+) + H2O + 2 ATP in the intracellular. Carbon-dioxide:ammonia ligase (ADP-forming,carbamate-phosphorylating) (EC 6.3.4.16), encoded by MetaCyc_GH6J_944_MONOMER.

Subsystem: Nitrogen metabolism